model_Bpertussis_diamond_auto (BioSystemsUM/merlinv4_paper): Pentose phosphate pathway
Organism: an organism or community that the file does not name
10 reactions and 8 genes.

1. D-Glycerate + ATP <=> 2-Phospho-D-glycerate + ADP, EC 2.7.1.165
   D-Glycerate + ATP ⇌ 2-Phospho-D-glycerate + ADP  (inside)
   Genes: BP3332
   KEGG R08572

2. Sedoheptulose 7-phosphate + D-Glyceraldehyde 3-phosphate <=> D-Erythrose 4-phosphate + beta-D-Fructose 6-phosphate, EC 2.2.1.2
   Sedoheptulose 7-phosphate + D-Glyceraldehyde 3-phosphate ⇌ beta-D-Fructose 6-phosphate + D-Erythrose 4-phosphate  (inside)
   Genes: BP1451
   KEGG R01827

3. beta-D-Fructose 6-phosphate + D-Glyceraldehyde 3-phosphate <=> D-Erythrose 4-phosphate + D-Xylulose 5-phosphate, EC 2.2.1.1
   beta-D-Fructose 6-phosphate + D-Glyceraldehyde 3-phosphate ⇌ D-Xylulose 5-phosphate + D-Erythrose 4-phosphate  (inside)
   Genes: BP0999
   KEGG R01830

4. D-Ribulose 5-phosphate <=> D-Xylulose 5-phosphate, EC 5.1.3.1
   D-Ribulose 5-phosphate ⇌ D-Xylulose 5-phosphate  (inside)
   Genes: BP3266
   KEGG R01529

5. Sedoheptulose 7-phosphate + D-Glyceraldehyde 3-phosphate <=> D-Ribose 5-phosphate + D-Xylulose 5-phosphate, EC 2.2.1.1
   Sedoheptulose 7-phosphate + D-Glyceraldehyde 3-phosphate ⇌ D-Xylulose 5-phosphate + D-Ribose 5-phosphate  (inside)
   Genes: BP0999
   KEGG R01641

6. D-Ribose 5-phosphate <=> D-Ribulose 5-phosphate, EC 5.3.1.6
   D-Ribose 5-phosphate ⇌ D-Ribulose 5-phosphate  (inside)
   Genes: BP2339
   KEGG R01056

7. ATP + D-Ribose 5-phosphate <=> AMP + 5-Phospho-alpha-D-ribose 1-diphosphate, EC 2.7.6.1
   ATP + D-Ribose 5-phosphate ⇌ AMP + 5-Phospho-alpha-D-ribose 1-diphosphate  (inside)
   Genes: BP3125
   KEGG R01049

8. beta-D-Fructose 1,6-bisphosphate + H2O <=> beta-D-Fructose 6-phosphate + Orthophosphate, EC 3.1.3.11
   H2O + beta-D-Fructose 1,6-bisphosphate ⇌ beta-D-Fructose 6-phosphate + Orthophosphate  (inside)
   Genes: BP0868
   KEGG R04780

9. alpha-D-Glucose 6-phosphate <=> beta-D-Fructose 6-phosphate, EC 5.3.1.9
   alpha-D-Glucose 6-phosphate ⇌ beta-D-Fructose 6-phosphate  (inside)
   Genes: BP3142
   KEGG R02740

10. alpha-D-Glucose 6-phosphate <=> beta-D-Glucose 6-phosphate, EC 5.3.1.9, 5.1.3.15
   alpha-D-Glucose 6-phosphate ⇌ beta-D-Glucose 6-phosphate  (inside)
   Genes: BP3142
   KEGG R02739